One subsystem of SRR9220227.asm1 (Gibbons-Lab/2021_microbiome_course_data), a genome-scale metabolic model of an organism or community that the file does not name: 23 reactions and 28 genes.
The model file names no subsystems; reactions are grouped by the subsystem or pathway that their identifiers have in BiGG, VMH, KEGG or MetaCyc, so a group may be only a fragment of its pathway.

- 4-Aminobutanoate [periplasm] + ATP [cytosol] + H2O [cytosol] -> 4-Aminobutanoate [cytosol] + ADP [cytosol] + H+ [cytosol] + Phosphate [cytosol]. GABA transport via ABC system  periplasm, encoded by k141_270_23 and k141_864_10 and k141_88_12.
- L-alanine-L-glutamate [periplasm] + ATP [cytosol] + H2O [cytosol] -> L-alanine-L-glutamate [cytosol] + ADP [cytosol] + H+ [cytosol] + Phosphate [cytosol]. L Alaninylglutamate  LalaLglu  transport via ABC system  periplasm, encoded by k141_441_20 and k141_441_21 and k141_441_22 and k141_441_23 and k141_441_24.
- L alaninylhistidine [periplasm] + ATP [cytosol] + H2O [cytosol] -> ADP [cytosol] + L alaninylhistidine [cytosol] + H+ [cytosol] + Phosphate [cytosol]. L Alaninylhistidine  Ala His  transport via ABC system  periplasm, encoded by k141_441_20 and k141_441_21 and k141_441_22 and k141_441_23 and k141_441_24.
- L alaninylleucine [periplasm] + ATP [cytosol] + H2O [cytosol] -> ADP [cytosol] + L alaninylleucine [cytosol] + H+ [cytosol] + Phosphate [cytosol]. L Alaninylleucine  Ala Leu  transport via ABC system  periplasm, encoded by k141_441_20 and k141_441_21 and k141_441_22 and k141_441_23 and k141_441_24.
- L alaninylthreonine [periplasm] + ATP [cytosol] + H2O [cytosol] -> ADP [cytosol] + L alaninylthreonine [cytosol] + H+ [cytosol] + Phosphate [cytosol]. L Alaninylthreonine  Ala thr  transport via ABC system  periplasm, encoded by k141_441_20 and k141_441_21 and k141_441_22 and k141_441_23 and k141_441_24.
- L alaninyltryptophan [periplasm] + ATP [cytosol] + H2O [cytosol] -> ADP [cytosol] + L alaninyltryptophan [cytosol] + H+ [cytosol] + Phosphate [cytosol]. L Alaninyltryptophan  Ala Trp  transport via ABC system  periplasm, encoded by k141_441_20 and k141_441_21 and k141_441_22 and k141_441_23 and k141_441_24.
- ATP [cytosol] + L-Carnosine [periplasm] + H2O [cytosol] -> ADP [cytosol] + L-Carnosine [cytosol] + H+ [cytosol] + Phosphate [cytosol]. Carnosine transport via ABC system  periplasm, encoded by k141_441_20 and k141_441_21 and k141_441_22 and k141_441_23 and k141_441_24.
- ATP [cytosol] + H2O [cytosol] + D-Ornithine [periplasm] -> ADP [cytosol] + H+ [cytosol] + D-Ornithine [cytosol] + Phosphate [cytosol]. D Ornithine transport via ABC system  periplasm, encoded by k141_53_163 and k141_53_164 and k141_53_165 and k141_864_5.
- ATP [cytosol] + H2O [cytosol] + D Valine [periplasm] -> ADP [cytosol] + H+ [cytosol] + Phosphate [cytosol] + D Valine [cytosol]. D valine transport via ABC system  periplasm, encoded by k141_42_59 and k141_42_64 and k141_42_65 and k141_42_66 and k141_42_67.
- ATP [cytosol] + L glycinylglutamine [periplasm] + H2O [cytosol] -> ADP [cytosol] + L glycinylglutamine [cytosol] + H+ [cytosol] + Phosphate [cytosol]. L Glycinylglutamine  Gly Gln  transport via ABC system  periplasm, encoded by k141_441_20 and k141_441_21 and k141_441_22 and k141_441_23 and k141_441_24.
- ATP [cytosol] + L glycinylglutamate [periplasm] + H2O [cytosol] -> ADP [cytosol] + L glycinylglutamate [cytosol] + H+ [cytosol] + Phosphate [cytosol]. L Glycinylglutamate  Gly Glu  transport via ABC system  periplasm, encoded by k141_441_20 and k141_441_21 and k141_441_22 and k141_441_23 and k141_441_24.
- ATP [cytosol] + Glycylglycine [periplasm] + H2O [cytosol] -> ADP [cytosol] + Glycylglycine [cytosol] + H+ [cytosol] + Phosphate [cytosol]. L Glycinilglycine  Gly Gly  transport via ABC system  periplasm, encoded by k141_441_20 and k141_441_21 and k141_441_22 and k141_441_23 and k141_441_24.
- ATP [cytosol] + L Glycinylmethionine [periplasm] + H2O [cytosol] -> ADP [cytosol] + L Glycinylmethionine [cytosol] + H+ [cytosol] + Phosphate [cytosol]. L Glycinylmethionine  Gly Met  transport via ABC system  periplasm, encoded by k141_441_20 and k141_441_21 and k141_441_22 and k141_441_23 and k141_441_24.
- ATP [cytosol] + Glycylphenylalanine [periplasm] + H2O [cytosol] -> ADP [cytosol] + Glycylphenylalanine [cytosol] + H+ [cytosol] + Phosphate [cytosol]. L Glycinilphenylalanin  Gly Phe  transport via ABC system  periplasm, encoded by k141_441_20 and k141_441_21 and k141_441_22 and k141_441_23 and k141_441_24.
- ATP [cytosol] + L glycinylserine [periplasm] + H2O [cytosol] -> ADP [cytosol] + L glycinylserine [cytosol] + H+ [cytosol] + Phosphate [cytosol]. L Glycinylserine  Gly Ser  transport via ABC system  periplasm, encoded by k141_441_20 and k141_441_21 and k141_441_22 and k141_441_23 and k141_441_24.
- ATP [cytosol] + H2O [cytosol] + L histidinylglycine [periplasm] -> ADP [cytosol] + H+ [cytosol] + L histidinylglycine [cytosol] + Phosphate [cytosol]. L Histidinylglycine  His Gly  transport via ABC system  periplasm, encoded by k141_441_20 and k141_441_21 and k141_441_22 and k141_441_23 and k141_441_24.
- ATP [cytosol] + H2O [cytosol] + L histidinylhistidine [periplasm] -> ADP [cytosol] + H+ [cytosol] + L histidinylhistidine [cytosol] + Phosphate [cytosol]. L Histidinylhistidine  His His  transport via ABC system  periplasm, encoded by k141_441_20 and k141_441_21 and k141_441_22 and k141_441_23 and k141_441_24.
- ATP [cytosol] + H2O [cytosol] + Leucylleucine [periplasm] -> ADP [cytosol] + H+ [cytosol] + Leucylleucine [cytosol] + Phosphate [cytosol]. L leucylleucine  leuleu  transport via ABC system  periplasm, encoded by k141_441_20 and k141_441_21 and k141_441_22 and k141_441_23 and k141_441_24.
- ATP [cytosol] + H2O [cytosol] + Phenylacetaldehyde [periplasm] -> ADP [cytosol] + H+ [cytosol] + Phenylacetaldehyde [cytosol] + Phosphate [cytosol]. Phenylacetaldehyde transport via ABC system  periplasm, encoded by k141_570_51.
- ATP [cytosol] + H2O [cytosol] + Phenethylamine [periplasm] -> ADP [cytosol] + H+ [cytosol] + Phenethylamine [cytosol] + Phosphate [cytosol]. Phenyl ethylamine transport via ABC system  periplasm, encoded by k141_570_51.
- ATP [cytosol] + H2O [cytosol] + Siroheme [periplasm] -> ADP [cytosol] + H+ [cytosol] + Phosphate [cytosol] + Siroheme [cytosol]. Siroheme transport via ABC system  periplasm to cytosol, encoded by k141_368_2 and k141_368_3 and k141_368_7 and k141_877_9.
- ATP [cytosol] + H2O [cytosol] + Urea [periplasm] -> ADP [cytosol] + H+ [cytosol] + Phosphate [cytosol] + Urea [cytosol]. Urea transport via ABC system (periplasm), encoded by k141_42_64 and k141_42_66 and k141_42_67.
- ATP [cytosol] + H2O [cytosol] + Pentanesulfonate [periplasm] -> ADP [cytosol] + H+ [cytosol] + Pentanesulfonate [cytosol] + Phosphate [cytosol]. Pentanesulfonate transport via ABC system  periplasm, encoded by (k141_501_4 and k141_501_5 and k141_501_6) or (k141_570_70 and k141_570_71 and k141_570_73).

Genes: k141_270_23, k141_864_10, k141_88_12, k141_441_20, k141_441_21, k141_441_22, k141_441_23, k141_441_24, k141_53_163, k141_53_164, k141_53_165, k141_864_5, k141_42_59, k141_42_64, k141_42_65, k141_42_66, k141_42_67, k141_570_51, k141_368_2, k141_368_3, k141_368_7, k141_877_9, k141_501_4, k141_501_5, k141_501_6, k141_570_70, k141_570_71, k141_570_73

Subsystem: Transport, ABC system